Biotin metabolism in Saccharomyces cerevisiae S288C
Subsystem of ecModel_batch (SysBioChalmers/workshops), a genome-scale metabolic model of Saccharomyces cerevisiae S288C. It holds 14 reactions and 8 genes.

1. acetyl-CoA carboxylase, reaction (No1) (r_0109No1)
   acetyl-CoA + ATP + bicarbonate + 6.17284e-10 prot_P48445 + 8.5022e-06 prot_Q00955 -> ADP + H+ + malonyl-CoA + phosphate  (cytoplasm)
   Genes: BPL1 [YDL141W] and ACC1 [YNR016C]

2. B-ketoacyl-ACP synthase (acetoacetyl-ACP) (No1) (r_2142No1)
   acetyl-ACP [mitochondrion] + carboxyacetyl-ACP [mitochondrion] + H+ [mitochondrion] + 5.0413e-07 prot_P32463 [cytoplasm] + 5.0413e-07 prot_P39525 [cytoplasm] -> carbon dioxide [mitochondrion] + ACP1 [mitochondrion] + acetoacetyl-ACP [mitochondrion]
   Genes: CEM1 [YER061C] and ACP1 [YKL192C]

3. 3-oxoacyl-ACP reductase (3-hydroxybutanoyl-ACP) (No1) (r_2145No1)
   H+ [mitochondrion] + NADPH [mitochondrion] + acetoacetyl-ACP [mitochondrion] + 2.3641e-06 prot_P35731 [cytoplasm] -> NADP(+) [mitochondrion] + 3-hydroxybutanoyl-ACP [mitochondrion]
   Genes: OAR1 [YKL055C]

4. B-ketoacyl-ACP synthase (3-oxo-hexanoyl-ACP) (No1) (r_2143No1)
   carboxyacetyl-ACP [mitochondrion] + H+ [mitochondrion] + butanoyl-ACP [mitochondrion] + 5.0413e-07 prot_P32463 [cytoplasm] + 5.0413e-07 prot_P39525 [cytoplasm] -> carbon dioxide [mitochondrion] + ACP1 [mitochondrion] + 3-oxo-hexanoyl-ACP [mitochondrion]
   Genes: CEM1 [YER061C] and ACP1 [YKL192C]

5. 3-oxoacyl-ACP reductase (3-hydroxyhexanoyl-ACP) (No1) (r_2146No1)
   H+ [mitochondrion] + NADPH [mitochondrion] + 3-oxo-hexanoyl-ACP [mitochondrion] + 2.3641e-06 prot_P35731 [cytoplasm] -> NADP(+) [mitochondrion] + 3-hydroxyhexanoyl-ACP [mitochondrion]
   Genes: OAR1 [YKL055C]

6. B-ketoacyl-ACP synthase (3-oxo-octanoyl-ACP) (No1) (r_2144No1)
   carboxyacetyl-ACP [mitochondrion] + H+ [mitochondrion] + hexanoyl-ACP [mitochondrion] + 5.0413e-07 prot_P32463 [cytoplasm] + 5.0413e-07 prot_P39525 [cytoplasm] -> carbon dioxide [mitochondrion] + ACP1 [mitochondrion] + 3-oxo-octanoyl-ACP [mitochondrion]
   Genes: CEM1 [YER061C] and ACP1 [YKL192C]

7. 3-oxoacyl-ACP reductase (3-hydroxyoctanoyl-ACP) (No1) (r_2147No1)
   H+ [mitochondrion] + NADPH [mitochondrion] + 3-oxo-octanoyl-ACP [mitochondrion] + 2.3641e-06 prot_P35731 [cytoplasm] -> NADP(+) [mitochondrion] + 3-hydroxyoctanoyl-ACP [mitochondrion]
   Genes: OAR1 [YKL055C]

8. adenosylmethionine-8-amino-7-oxononanoate transaminase (No1) (r_0146No1)
   8-amino-7-oxononanoate + S-adenosyl-L-methionine + 0.23148 prot_P50277 -> 7,8-diaminononanoate + S-adenosyl-4-methylthio-2-oxobutanoate  (cytoplasm)
   Genes: BIO3 [YNR058W]

9. dethiobiotin synthase (No1) (r_0335No1)
   7,8-diaminononanoate + ATP + carbon dioxide + 0.19841 prot_P53630 -> ADP + dethiobiotin + 3 H+ + phosphate  (cytoplasm)
   Genes: BIO4 [YNR057C]

10. biotin synthase (No1) (r_0229No1)
   dethiobiotin + polysulphur + 0.50505 prot_P32451 -> biotin + 2 H+  (cytoplasm)
   Genes: BIO2 [YGR286C]

11. biotin-[acetyl-CoA-carboxylase] ligase (No1) (r_0230No1)
   ATP + biotin + H+ + 6.1728e-10 prot_P48445 -> biotinyl-5'-AMP + diphosphate  (cytoplasm)
   Genes: BPL1 [YDL141W]

12. biotin synthase (reversible) (No1) (r_0229_REVNo1)
   biotin + 2 H+ + 0.50505 prot_P32451 -> dethiobiotin + polysulphur  (cytoplasm)
   Genes: BIO2 [YGR286C]

13. dethiobiotin synthase (reversible) (No1) (r_0335_REVNo1)
   ADP + dethiobiotin + 3 H+ + phosphate + 0.19841 prot_P53630 -> 7,8-diaminononanoate + ATP + carbon dioxide  (cytoplasm)
   Genes: BIO4 [YNR057C]

14. adenosylmethionine-8-amino-7-oxononanoate transaminase (reversible) (No1) (r_0146_REVNo1)
   7,8-diaminononanoate + S-adenosyl-4-methylthio-2-oxobutanoate + 0.23148 prot_P50277 -> 8-amino-7-oxononanoate + S-adenosyl-L-methionine  (cytoplasm)
   Genes: BIO3 [YNR058W]